metaCyc (sthiele/pyasp): mycothiol biosynthesis
Organism: an organism or community that the file does not name
5 reactions.
The model file names no subsystems; reactions are grouped by the subsystem or pathway that their identifiers have in BiGG, VMH, KEGG or MetaCyc, so a group may be only a fragment of its pathway.

1. D-inositol-3-phosphate glycosyltransferase
   UDP-alpha-N-acetyl-D-glucosamine: C17H25N3O17P2 + 1D-myo-inositol (3)-monophosphate: C6H11O9P ⇌ 1-O-(2-acetamido-2-deoxy-alpha-D-glucopyranosyl)-D-myo-inositol-3-phosphate: C14H24NO14P + UDP: C9H11N2O12P2 + H+: H  (CCO-CYTOSOL)

2. mycothiol glycosyltransferase
   1-O-(2-acetamido-2-deoxy-alpha-D-glucopyranosyl)-D-myo-inositol-3-phosphate: C14H24NO14P + H2O: H2O ⇌ 1-(2-acetamido-2-deoxy-alpha-D-glucopyranosyl)-1D-myo-inositol: C14H25NO11 + phosphate: HO4P  (CCO-CYTOSOL)

3. 1-(2-acetamido-2-deoxy-alpha-D-glucopyranosyl)-1D-myo-inositol acetylhydrolase
   1-(2-acetamido-2-deoxy-alpha-D-glucopyranosyl)-1D-myo-inositol: C14H25NO11 + H2O: H2O ⇌ 1-(2-amino-2-deoxy-alpha-D-glucopyranoside)-1D-myo-inositol: C12H24NO10 + acetate: C2H3O2  (CCO-CYTOSOL)

4. Cys:GlcN-Ins ligase
   1-(2-amino-2-deoxy-alpha-D-glucopyranoside)-1D-myo-inositol: C12H24NO10 + L-cysteine: C3H7NO2S + ATP: C10H13N5O13P3 ⇌ desacetylmycothiol: C15H29N2O11S + AMP: C10H12N5O7P + diphosphate: HO7P2 + 2 H+: H  (CCO-CYTOSOL)

5. MshD
   desacetylmycothiol: C15H29N2O11S + acetyl-CoA: C23H34N7O17P3S ⇌ H+: H + mycothiol: C17H30N2O12S + coenzyme A: C21H32N7O16P3S  (CCO-CYTOSOL)